671267.0 (lanl/friendlyNets), a genome-scale metabolic model of Phocaeicola sartorii: subsystems with one or two reactions
The model file names no subsystems; reactions are grouped by the subsystem or pathway that their identifiers have in BiGG, VMH, KEGG or MetaCyc, so a group may be only a fragment of its pathway.

Biosynthesis of siderophore group nonribosomal peptides
1. Isochorismate pyruvate-hydrolase (rxn02177_c0), EC 3.3.2.1
   H2O + Isochorismate → Pyruvate + 2,3-Dihydroxy-2,3-dihydrobenzoate  (cytosol)
   Genes: EOS11408.1

S-adenosyl-L-methionine cycle I
1. S-ribosylhomocysteine lyase (rxn05958_c0), EC 4.4.1.21
   S-Ribosylhomocysteine → Homocysteine + 4-5-dihydroxy-2-3-pentanedione  (cytosol)
   Genes: EOS16872.1

superpathway of (Kdo)2-lipid A biosynthesis
1. D-arabinose-5-phosphate aldose-ketose-isomerase (rxn01117_c0), EC 5.3.1.13
   D-Arabinose5-phosphate ⇌ D-Ribulose5-phosphate  (cytosol)
   Genes: EOS15222.1

D-arabinose degradation II
1. D-arabinose aldose-ketose-isomerase (rxn01152_c0), EC 5.3.1.3
   D-Arabinose ⇌ D-Ribulose  (cytosol)
   Genes: EOS14678.1

Taurine and hypotaurine metabolism
1. ATP:acetate phosphotransferase (rxn00225_c0), EC 2.7.2.1, 2.7.2.15
   ATP + Acetate ⇌ Acetylphosphate + ADP  (cytosol)
   Genes: EOS14980.1
2. acetyl-CoA:phosphate acetyltransferase (rxn00173_c0), EC 2.3.1.8
   Phosphate + Acetyl-CoA ⇌ CoA + Acetylphosphate  (cytosol)
   Genes: EOS14981.1

2-deoxy-D-glucose 6-phosphate degradation
1. 2-deoxy-D-gluconate 3-dehydrogenase (rxn02842_c0), EC 1.1.1.125
   2-Deoxy-D-gluconate + NAD ⇌ 3-Dehydro-2-deoxy-D-gluconate + NADH + H+  (cytosol)
   Genes: EOS16645.1

Inositol phosphate metabolism
1. 1D-myo-Inositol 1-phosphate phosphohydrolase (rxn00881_c0), EC 3.1.3.25
   Inositol 1-phosphate + H2O → L-Inositol + Phosphate  (cytosol)
   Genes: EOS10272.1
2. 1D-myo-Inositol 4-phosphate phosphohydrolase (rxn00882_c0), EC 3.1.3.25
   Inositol 4-phosphate + H2O → Phosphate + L-Inositol  (cytosol)
   Genes: EOS10272.1

poly(ribitol phosphate) wall teichoic acid biosynthesis I (B. subtilis)
1. UDP-N-acetyl-D-mannosamine:N-acetyl-beta-D-glucosaminyldiphosphoundecaprenol beta-1,4-N-acetylmannosaminyltransferase (rxn03852_c0), EC 2.4.1.187
   UDP-N-acetyl-D-mannosamine + Undecaprenyl diphospho N-acetyl-glucosamine ⇌ N-Acetyl-beta-D-mannosaminyl-1,4-N-acetyl-D- glucosaminyldiphosphoundecaprenol + UDP  (cytosol)
   Genes: EOS12240.1 or EOS11952.1 or EOS10310.1 or EOS12810.1

Phosphonate and phosphinate metabolism
1. (2-Aminoethyl)phosphonate:pyruvate aminotransferase (rxn02900_c0), EC 2.6.1.37
   Ciliatine + Pyruvate ⇌ L-Alanine + Phosphonoacetaldehyde  (cytosol)
   Genes: EOS13073.1
2. 2-Phosphonoacetaldehyde phosphonohydrolase (rxn00537_c0), EC 3.11.1.1
   Phosphonoacetaldehyde + H2O → Phosphate + H+ + Acetaldehyde  (cytosol)
   Genes: EOS13074.1

L-lysine biosynthesis I
1. L-Aspartate-4-semialdehyde hydro-lyase (adding pyruvate and cyclizing) (rxn01644_c0), EC 4.2.1.52
   L-Aspartate4-semialdehyde + Pyruvate → Dihydrodipicolinate + 2 H2O + H+  (cytosol)
   Genes: EOS10252.1

Aminobenzoate degradation
1. Acylamide aminohydrolase (rxn03869_c0), EC 3.5.1.4
   Benzamide + H2O → Benzoate + NH3  (cytosol)
   Genes: EOS12469.1 or EOS11949.1
2. 4-Nitrophenyl phosphate phosphohydrolase (rxn02166_c0), EC 3.1.3.1, 3.1.3.2, 3.1.3.41
   4-Nitrophenyl phosphate + H2O → PNP + Phosphate  (cytosol)
   Genes: EOS11353.1 or EOS08765.1 or EOS13590.1

1,3-propanediol biosynthesis (engineered)
1. D-glucose transport in via proton symport (rxn05573_c0)
   D-Glucose [extracellular space] + H+ [extracellular space] ⇌ D-Glucose [cytosol] + H+ [cytosol]
   Genes: EOS13628.1

Lipoic acid metabolism
1. ATP:lipoate adenylyltransferase (rxn07584_c0), EC 2.7.7.63
   Lipoate + ATP → Lipoyl-AMP + PPi  (cytosol)
   Genes: EOS08898.1
2. ATP:lipoate adenylyltransferase (rxn15699_c0), EC 2.7.7.63
   (R)-Lipoic acid + ATP → PPi + Lipoyl-AMP  (cytosol)
   Genes: EOS08898.1

superoxide radicals degradation
1. Superoxide:superoxide oxidoreductase (rxn00206_c0), EC 1.15.1.1
   O2 + H2O2 → 2 O2- + 2 H+  (cytosol)
   Genes: EOS10368.1

Lysine degradation
1. L-Lysine 2,3-aminomutase (rxn00321_c0), EC 5.4.3.2
   L-Lysine ⇌ L-beta-Lysine  (cytosol)
   Genes: EOS12762.1
2. 6-Amino-2-oxohexanoate cyclation (rxn02916_c0)
   2-Oxo-6-aminocaproate → delta1-Piperideine-2-carboxylate + H2O + H+  (cytosol)

rubber biosynthesis
1. Farnesyl diphosphate:Isopentenyl diphosphate farnesyl cistransferase (rxn03843_c0), EC 2.5.1.-
   Isopentenyldiphosphate + Farnesyldiphosphate → trans,trans,cis-Geranylgeranyl diphosphate + PPi + H+  (cytosol)
   Genes: EOS11296.1

Glutathione metabolism
1. L-cysteinylglycine dipeptidase (rxn00650_c0), EC 3.4.11.1, 3.4.11.2, 3.4.11.23
   Cys-Gly + H2O ⇌ Glycine + L-Cysteine  (cytosol)
   Genes: EOS14817.1 or EOS10223.1 or EOS11629.1 or EOS11629.1 or EOS15225.1 or EOS15226.1
2. Glutathione:hydrogen-peroxide oxidoreductase (rxn00205_c0), EC 1.11.1.9
   2 GSH + H2O2 → Oxidized glutathione + 2 H2O  (cytosol)
   Genes: EOS10325.1

heterolactic fermentation
1. rxn11040 (rxn11040_c0), EC 1.1.1.343, 1.1.1.44
   6-Phospho-D-gluconate + NAD → NADH + CO2 + D-Ribulose5-phosphate  (cytosol)
   Genes: EOS13797.1

ATP biosynthesis
1. F(1)-ATPase (rxn08173_c0), EC 3.6.3.14, 7.1.2.2
   ADP [cytosol] + Phosphate [cytosol] + 4 H+ [extracellular space] ⇌ H2O [cytosol] + ATP [cytosol] + 3 H+ [cytosol]
   Genes: EOS13927.1 or (EOS13930.1 and EOS13924.1 and EOS13926.1 and EOS13932.1 and EOS13925.1 and EOS13931.1) or EOS13929.1 or EOS13928.1

Tyrosine metabolism
1. 4-fumarylacetoacetate fumarylhydrolase (rxn00993_c0), EC 3.7.1.2
   Acetoacetate + H+ + Fumarate ⇌ Fumarylacetoacetate + H2O  (cytosol)
   Genes: EOS08796.1

D-Alanine metabolism
1. alanine racemase (rxn00283_c0), EC 5.1.1.1
   L-Alanine ⇌ D-Alanine  (cytosol)
   Genes: EOS09946.1
2. D-AlanineD-Alanine ligase (ADP-forming) (rxn00851_c0), EC 6.3.2.4
   ATP + 2 D-Alanine → ADP + Phosphate + H+ + Ala-Ala  (cytosol)
   Genes: EOS14966.1

Butanoate metabolism
1. Acetoacetate:CoA ligase (AMP-forming) (rxn00988_c0), EC 6.2.1.16
   ATP + CoA + Acetoacetate → Acetoacetyl-CoA + PPi + AMP + H+  (cytosol)
   Genes: EOS11345.1 or EOS12050.1 or EOS12482.1 or EOS12752.1 or EOS09452.1 or EOS12364.1

superpathway of methylglyoxal degradation
1. D-lactate dehydrogenase (rxn08783_c0), EC 1.1.-.-, 1.1.2.4, 1.1.5.-
   D-Lactate + Ubiquinone-8 → Pyruvate + Ubiquinol-8  (cytosol)
   Genes: EOS13522.1

aerobic respiration I (cytochrome c)
1. dihydronicotinamide adenine dinucleotide-coenzyme Q reductase (rxn08975_c0), EC 1.6.5.2, 1.6.5.3, 1.6.5.9
   NADH + H+ + Ubiquinone-8 → NAD + Ubiquinol-8  (cytosol)
   Genes: EOS12365.1 or EOS11816.1
2. fumarate reductase complex (i.e. FRD, involved in anaerobic respiration, repressed in aerobic respiration) (rxn09272_c0), EC 1.3.5.1, 1.3.99.1
   Succinate + Ubiquinone-8 ⇌ Fumarate + Ubiquinol-8  (cytosol)
   Genes: EOS15196.1 or EOS15198.1 or EOS15197.1

acetoin degradation
1. acetyl-CoA:acetoin O-acetyltransferase (rxn09953_c0), EC 2.3.1.190
   ACTN + NAD + CoA ⇌ NADH + Acetyl-CoA + H+ + Acetaldehyde  (cytosol)
   Genes: EOS08900.1 or EOS08900.1

Sulfur metabolism
1. adenosine 3',5'-bisphosphate,sulfite:oxidized-thioredoxin oxidoreductase (3'-phosphoadenosine-5'-phosphosulfate -forming) (rxn05239_c0), EC 1.8.4.8
   3-phosphoadenylylsulfate + trdrd → Adenosine 3-5-bisphosphate + H+ + Sulfite + trdox  (cytosol)
   Genes: EOS09236.1 or EOS13758.1 or EOS13759.1 or EOS15275.1 or EOS12465.1 or EOS09379.1
2. hydrogen-sulfide:NADP+ oxidoreductase (rxn00623_c0), EC 1.8.1.2, 1.8.2.2
   3 NADPH + 3 H+ + Sulfite → 3 H2O + 3 NADP + H2S  (cytosol)

enterobacterial common antigen biosynthesis
1. UDP-N-acetyl-D-glucosamine:undecaprenyl-phosphate N-acetyl-D-glucosamine phosphotransferase (rxn08040_c0), EC 2.7.8.33
   UDP-N-acetylglucosamine + Undecaprenylphosphate ⇌ UMP + Undecaprenyl diphospho N-acetyl-glucosamine  (cytosol)
   Genes: EOS08970.1 or EOS09571.1

Carotenoid biosynthesis
1. 7,9,7',9'-tetracis-lycopene cis-trans-isomerase (rxn07343_c0), EC 5.2.1.-, 5.2.1.13
   7,9,7',9'-Tetra-cis-lycopene ⇌ Lycopene  (cytosol)
   Genes: EOS16481.1

Benzoate degradation
1. 4-Carboxymuconolactone carboxy-lyase (rxn02483_c0), EC 4.1.1.44
   4-Carboxymuconolactone + H+ → 3-oxoadipate-enol-lactone + CO2  (cytosol)
   Genes: EOS12035.1

beta-Alanine metabolism
1. L-aspartate 1-carboxy-lyase (beta-alanine-forming) (rxn00346_c0), EC 4.1.1.11, 4.1.1.15
   L-Aspartate + H+ → beta-Alanine + CO2  (cytosol)
   Genes: EOS13831.1
2. (R)-Pantoate:beta-alanine ligase (AMP-forming) (rxn01791_c0), EC 6.3.2.1
   ATP + beta-Alanine + Pantoate → PPi + AMP + 2 H+ + PAN  (cytosol)
   Genes: EOS13830.1

long-chain fatty acid activation
1. acyl-coenzyme A ligase (rxn09449_c0), EC 6.2.1.3
   ocdca + ATP + CoA → PPi + AMP + H+ + strcoa  (cytosol)
   Genes: EOS11345.1 or EOS12050.1 or EOS12482.1 or EOS12752.1 or EOS09452.1 or EOS12364.1
2. acyl-coenzyme A ligase (rxn05736_c0), EC 6.2.1.3
   Myristic acid + ATP + CoA → PPi + AMP + H+ + Myristoyl-CoA  (cytosol)
   Genes: EOS11345.1 or EOS12050.1 or EOS12482.1 or EOS12752.1 or EOS09452.1 or EOS12364.1

Styrene degradation
1. AMID5 (rxn03839_c0), EC 3.5.1.4
   Acrylamide + H2O → Acrylate + NH3  (cytosol)
   Genes: EOS12469.1 or EOS11949.1

9-decynoate biosynthesis
1. acyl-[acyl-carrier-protein] synthetase  (n-C10:0) (rxn08021_c0), EC 6.2.1.20
   ATP + Decanoate + ACP → PPi + AMP + H+ + Decanoyl-ACP  (cytosol)
   Genes: EOS16495.1 or EOS16465.1 or EOS12481.1 or EOS16471.1

Tryptophan metabolism
1. Indole-3-acetamide amidohydrolase (rxn02222_c0), EC 3.5.1.4
   Indole-3-acetamide + H2O → Indoleacetate + NH3  (cytosol)
   Genes: EOS12469.1 or EOS11949.1
2. rxn02989 (rxn02989_c0)
   2-Amino-3-carboxymuconate semialdehyde → H2O + Quinolinate  (cytosol)

sedoheptulose bisphosphate bypass
1. ATP:Sedoheptulose 7-phosphate 1-phosphotransferase (rxn01343_c0), EC 2.7.1.11
   ATP + Sedoheptulose7-phosphate → ADP + H+ + Sedoheptulose 1,7-bisphosphate  (cytosol)
   Genes: EOS16491.1 or EOS11720.1

superpathway of purine nucleotides de novo biosynthesis II
1. glycinamide ribonucleotide transformylase (rxn04783_c0), EC 2.1.2.-
   ATP + Formate + GAR → ADP + Phosphate + H+ + N-Formyl-GAR  (cytosol)
   Genes: EOS11840.1

pentose phosphate pathway (oxidative branch) I
1. D-glucose-6-phosphate:NADP+ 1-oxidoreductase (rxn00604_c0), EC 1.1.1.363, 1.1.1.49
   NADP + D-glucose-6-phosphate ⇌ NADPH + H+ + 6-phospho-D-glucono-1-5-lactone  (cytosol)
   Genes: EOS13798.1

Sphingolipid metabolism
1. Palmitoyl-CoA:L-serine C-palmitoyltransferase (decarboxylating) (rxn00948_c0), EC 2.3.1.50
   L-Serine + H+ + Palmitoyl-CoA → 3-Dehydrosphinganine + CoA + CO2  (cytosol)
   Genes: EOS12450.1

superpathway of fucose and rhamnose degradation
1. RXN0-5306 (rxn26307_c0), EC 5.1.3.-, 5.1.3.32
   alpha-L-Rhamnose ⇌ beta-L-Rhamnose  (cytosol)
   Genes: EOS14233.1
2. RXN0-5298 (rxn26305_c0), EC 5.1.3.-, 5.1.3.29
   6-deoxy-alpha-L-galactopyranose ⇌ 6-deoxy-beta-L-galactopyranose  (cytosol)
   Genes: EOS11627.1

thiamine diphosphate biosynthesis I (E. coli)
1. thiamin phosphate synthase (rxn23043_c0), EC 2.5.1.3
   (2R,5Z)-4-methyl-5-[2-(phosphonatooxy)ethylidene]-2,5-dihydro-1,3-thiazole-2-carboxylate + 2 H+ + 4-Amino-2-methyl-5-diphosphomethylpyrimidine → CO2 + PPi + Thiamine phosphate  (cytosol)
   Genes: EOS10370.1

thiazole biosynthesis II (aerobic bacteria)
1. ATP:[ThiS] adenylyltransferase (rxn25839_c0), EC 2.7.7.73, 2.7.7.M15
   Adenylated-ThiS-Proteins + PPi → ATP + C-terminal Gly-Gly residue  (cytosol)
   Genes: EOS10376.1
2. thiazole synthase (rxn27289_c0), EC 2.8.1.10
   C-terminal Gly-Gly residue + 2 H2O + H+ + (2R,5Z)-4-methyl-5-[2-(phosphonatooxy)ethylidene]-2,5-dihydro-1,3-thiazole-2-carboxylate → Iminoglycine + C-terminal Gly-NH-CH(2)-C(O)SH residue + 1-deoxy-D-xylulose5-phosphate  (cytosol)
   Genes: EOS10371.1

biotin biosynthesis II
1. L-lysine:8-amino-7-oxononanoate aminotransferase (rxn40439_c0), EC 2.6.1.105
   L-Lysine + 8-Amino-7-oxononanoate ⇌ Allysine + 7-8-Diaminononanoate  (cytosol)
   Genes: EOS13778.1

thiazole biosynthesis I (facultative anaerobic bacteria)
1. rxn42709_c0, EC 4.1.99.19
   NADPH + S-Adenosyl-L-methionine + L-Tyrosine ⇌ p-Cresol + NADP + L-Methionine + 5'-Deoxyadenosine + Iminoglycine  (cytosol)
   Genes: EOS10375.1

pyruvate fermentation to acetate and lactate I
1. pyruvate:NAD+ 2-oxidoreductase (CoA-acetylating) (rxn00154_c0), EC 1.2.1.-, 1.2.1.M10, 1.2.4.1
   NAD + CoA + Pyruvate → NADH + CO2 + Acetyl-CoA  (cytosol)
   Genes: EOS16648.1

methylerythritol phosphate pathway I
1. rxn43581_c0, EC 1.17.7.3
   Oxidized-flavodoxins + H2O + 1-Hydroxy-2-methyl-2-butenyl 4-diphosphate ⇌ Reduced-flavodoxins + 2 H+ + 2-C-methyl-D-erythritol2-4-cyclodiphosphate  (cytosol)
   Genes: EOS14735.1

lipoate biosynthesis and incorporation III (Bacillus)
1. octanoyl:GcvH transferase (rxn23336_c0), EC 2.3.1.181
   Gcv-H + Octanoyl-ACP ⇌ N(6)-octanoyl-L-lysine residue + H+ + ACP  (cytosol)
   Genes: EOS12362.1

glycogen degradation I
1. maltodextrin phosphorylase (rxn26127_c0), EC 2.4.1.1
   Phosphate + Maltotetraose → Glucose-1-phosphate + Amylotriose  (cytosol)
   Genes: EOS10385.1

L-lysine degradation VII
1. RXN-8243 (rxn24718_c0)
   H2O2 + 2-Oxo-6-aminocaproate → 5-Aminopentanoate + H2O + CO2  (cytosol)

Lipid A-core biosynthesis (E. coli K-12)
1. heptosyltransferase I (LPS core synthesis) (rxn08710_c0), EC 2.4.-.-
   kdo2-lipid a + ADP-L-glycero-D-manno-heptose + 3 H+ → heptosyl-kdo2-lipidA + ADP  (cytosol)
2. heptosyltransferase II (LPS core synthesis) (rxn08711_c0), EC 2.-.-.-
   ADP-L-glycero-D-manno-heptose + heptosyl-kdo2-lipidA → ADP + heptosyl-heptosyl-kdo2-lipidA  (cytosol)

pyridoxal 5'-phosphate biosynthesis II
1. pyridoxal 5'-phosphate synthase (glutamine hydrolyzing) (rxn21635_c0), EC 4.3.3.6
   L-Glutamine + ribose-5-phosphate + Glyceraldehyde3-phosphate → 3 H2O + Phosphate + Pyridoxal phosphate + L-Glutamate + H+  (cytosol)

L-histidine degradation II
1. N-formimidoyl-L-glutamate iminohydrolase (rxn19728_c0), EC 3.5.3.13
   H2O + N-Formimino-L-glutamate → N-formyl-L-glutamate + NH3  (cytosol)
2. beta-citryl-L-glutamate hydrolase (rxn20235_c0), EC 3.5.1.68
   H2O + N-formyl-L-glutamate → L-Glutamate + Formate  (cytosol)

L-histidine degradation V
1. rxn45106_c0, EC 2.6.1.58
   Pyruvate + L-Histidine → L-Alanine  (cytosol)

superpathway of pentose and pentitol degradation
1. RXN-8775 (rxn37372_c0), EC 1.2.1.26
   H2O + NAD + 2,5-Dioxopentanoate → NADH + 2-Oxoglutarate + 2 H+  (cytosol)

mixed acid fermentation
1. phosphate:oxaloacetate carboxy-lyase (phosphorylating) (rxn20508_c0), EC 4.1.1.31
   Phosphate + Oxaloacetate → Phosphoenolpyruvate + H2CO3  (cytosol)